AGORA2 Helicobacter pylori NQ4053: Fatty acid synthesis
Organism: Helicobacter pylori NQ4053
99 reactions and 6 genes.
Reactions are grouped by the subsystem they have in other AGORA2 strains.

1. 2-methylpropionyl-ACPmalonyl-[acyl-carrier-protein] C-acyltransferase (decarboxylating) (3OAS2M3), EC 2.3.1.41
   2-methylpropionyl-ACP,isobutyryl-ACP + proton + Malonyl-[acyl-carrier protein] => 4-methyl-3-oxo-pentanoyl-ACP + acyl carrier protein + Carbon dioxide  (cytoplasm)
   Genes: AYS37_RS01345 and AYS37_RS02390

2. 4-methyl-3-oxo-pentanoyl-ACPNADP+ oxidoreductase (3OAR4M5), EC 1.1.1.100
   4-methyl-3-oxo-pentanoyl-ACP + proton + Nicotinamide adenine dinucleotide phosphate - reduced <=> 4-methyl-3-hydroxy-pentanoyl-ACP + Nicotinamide adenine dinucleotide phosphate  (cytoplasm)
   Genes: AYS37_RS01995 or AYS37_RS02400

3. 3-methylbutanoyl-ACPmalonyl-[acyl-carrier-protein] C-acyltransferase (decarboxylating) (3OAS3M4), EC 2.3.1.41
   3-methylbutanoyl-ACP,isovaleryl-ACP + proton + Malonyl-[acyl-carrier protein] => 5-methyl-3-oxo-hexanoyl-ACP + acyl carrier protein + Carbon dioxide  (cytoplasm)
   Genes: AYS37_RS01345 and AYS37_RS02390

4. 5-methyl-3-oxo-hexanoyl-ACPNADP+ oxidoreductase (3OAR5M6), EC 1.1.1.100
   5-methyl-3-oxo-hexanoyl-ACP + proton + Nicotinamide adenine dinucleotide phosphate - reduced <=> 5-methyl-3-hydroxy-hexanoyl-ACP + Nicotinamide adenine dinucleotide phosphate  (cytoplasm)
   Genes: AYS37_RS01995 or AYS37_RS02400

5. 5-methyl-3-hydroxy-hexanoyl-ACP hydro-lyase (3HAD5M6), EC 4.2.1.59
   5-methyl-3-hydroxy-hexanoyl-ACP => 5-methyl-trans-hex-2-enoyl-ACP + Water  (cytoplasm)

6. 5-methyl-trans-hex-2-enoyl-ACPNAD+ oxidoreductase (A-specific) (EAR5M6x), EC 1.3.1.9
   5-methyl-trans-hex-2-enoyl-ACP + proton + Nicotinamide adenine dinucleotide - reduced => 5-methyl-hexanoyl-ACP + Nicotinamide adenine dinucleotide  (cytoplasm)
   Genes: AYS37_RS01310

7. 5-methyl-hexanoyl-ACPmalonyl-[acyl-carrier-protein] C-acyltransferase (decarboxylating) (3OAS5M6), EC 2.3.1.41
   5-methyl-hexanoyl-ACP + proton + Malonyl-[acyl-carrier protein] => 7-methyl-3-oxo-octanoyl-ACP + acyl carrier protein + Carbon dioxide  (cytoplasm)
   Genes: AYS37_RS02390 and AYS37_RS01345

8. 7-methyl-3-oxo-octanoyl-ACPNADP+ oxidoreductase (3OAR7M8), EC 1.1.1.100
   7-methyl-3-oxo-octanoyl-ACP + proton + Nicotinamide adenine dinucleotide phosphate - reduced <=> 7-methyl-3-hydroxy-octanoyl-ACP + Nicotinamide adenine dinucleotide phosphate  (cytoplasm)
   Genes: AYS37_RS02400 or AYS37_RS01995

9. 7-methyl-3-hydroxy-octanoyl-ACP hydro-lyase (3HAD7M8), EC 4.2.1.59
   7-methyl-3-hydroxy-octanoyl-ACP => 7-methyl-trans-oct-2-enoyl-ACP + Water  (cytoplasm)

10. 7-methyl-trans-oct-2-enoyl-ACPNAD+ oxidoreductase (A-specific) (EAR7M8x), EC 1.3.1.9
   7-methyl-trans-oct-2-enoyl-ACP + proton + Nicotinamide adenine dinucleotide - reduced => 7-methyl-octanoyl-ACP + Nicotinamide adenine dinucleotide  (cytoplasm)
   Genes: AYS37_RS01310

11. 7-methyl-octanoyl-ACPmalonyl-[acyl-carrier-protein] C-acyltransferase (decarboxylating) (3OAS7M8), EC 2.3.1.41
   7-methyl-octanoyl-ACP + proton + Malonyl-[acyl-carrier protein] => 9-methyl-3-oxo-decanoyl-ACP + acyl carrier protein + Carbon dioxide  (cytoplasm)
   Genes: AYS37_RS01345 and AYS37_RS02390

12. 9-methyl-3-oxo-decanoyl-ACPNADP+ oxidoreductase (3OAR9M10), EC 1.1.1.100
   9-methyl-3-oxo-decanoyl-ACP + proton + Nicotinamide adenine dinucleotide phosphate - reduced <=> 9-methyl-3-hydroxy-decanoyl-ACP + Nicotinamide adenine dinucleotide phosphate  (cytoplasm)
   Genes: AYS37_RS01995 or AYS37_RS02400

13. 9-methyl-3-hydroxy-decanoyl-ACP hydro-lyase (3HAD9M10), EC 4.2.1.59
   9-methyl-3-hydroxy-decanoyl-ACP => 9-methyl-trans-dec-2-enoyl-ACP + Water  (cytoplasm)

14. 9-methyl-trans-dec-2-enoyl-ACPNAD+ oxidoreductase (A-specific) (EAR9M10x), EC 1.3.1.9
   9-methyl-trans-dec-2-enoyl-ACP + proton + Nicotinamide adenine dinucleotide - reduced => 9-methyl-decanoyl-ACP + Nicotinamide adenine dinucleotide  (cytoplasm)
   Genes: AYS37_RS01310

15. 9-methyl-decanoyl-ACPmalonyl-[acyl-carrier-protein] C-acyltransferase (decarboxylating) (3OAS9M10), EC 2.3.1.41
   9-methyl-decanoyl-ACP + proton + Malonyl-[acyl-carrier protein] => 11-methyl-3-oxo-dodecanoyl-ACP + acyl carrier protein + Carbon dioxide  (cytoplasm)
   Genes: AYS37_RS02390 and AYS37_RS01345

16. 11-methyl-3-oxo-dodecanoyl-ACPNADP+ oxidoreductase (3OAR11M12), EC 1.1.1.100
   11-methyl-3-oxo-dodecanoyl-ACP + proton + Nicotinamide adenine dinucleotide phosphate - reduced <=> 11-methyl-3-hydroxy-dodecanoyl-ACP + Nicotinamide adenine dinucleotide phosphate  (cytoplasm)
   Genes: AYS37_RS02400 or AYS37_RS01995

17. 11-methyl-3-hydroxy-dodecanoyl-ACP hydro-lyase (3HAD11M12), EC 4.2.1.59
   11-methyl-3-hydroxy-dodecanoyl-ACP => 11-methyl-trans-dodec-2-enoyl-ACP + Water  (cytoplasm)

18. 11-methyl-trans-dodec-2-enoyl-ACPNAD+ oxidoreductase (A-specific) (EAR11M12x), EC 1.3.1.9
   11-methyl-trans-dodec-2-enoyl-ACP + proton + Nicotinamide adenine dinucleotide - reduced => 11-methyl-dodecanoyl-ACP + Nicotinamide adenine dinucleotide  (cytoplasm)
   Genes: AYS37_RS01310

19. 11-methyl-dodecanoyl-ACPmalonyl-[acyl-carrier-protein] C-acyltransferase (decarboxylating) (3OAS11M12), EC 2.3.1.41
   11-methyl-dodecanoyl-ACP + proton + Malonyl-[acyl-carrier protein] => 13-methyl-3-oxo-tetra-decanoyl-ACP + acyl carrier protein + Carbon dioxide  (cytoplasm)
   Genes: AYS37_RS02390 and AYS37_RS01345

20. 13-methyl-3-oxo-tetra-decanoyl-ACPNADP+ oxidoreductase (3OAR13M14), EC 1.1.1.100
   13-methyl-3-oxo-tetra-decanoyl-ACP + proton + Nicotinamide adenine dinucleotide phosphate - reduced <=> 13-methyl-3-hydroxy-tetra-decanoyl-ACP + Nicotinamide adenine dinucleotide phosphate  (cytoplasm)
   Genes: AYS37_RS02400 or AYS37_RS01995

21. 13-methyl-3-hydroxy-tetra-decanoyl-ACP hydro-lyase (3HAD13M14), EC 4.2.1.59
   13-methyl-3-hydroxy-tetra-decanoyl-ACP => 13-methyl-trans-tetra-dec-2-enoyl-ACP + Water  (cytoplasm)

22. 13-methyl-trans-tetra-dec-2-enoyl-ACPNAD+ oxidoreductase (A-specific) (EAR13M14x), EC 1.3.1.9
   13-methyl-trans-tetra-dec-2-enoyl-ACP + proton + Nicotinamide adenine dinucleotide - reduced => 13-methyl-tetra-decanoyl-ACP + Nicotinamide adenine dinucleotide  (cytoplasm)
   Genes: AYS37_RS01310

23. 13-methyl-tetra-decanoyl-ACPmalonyl-[acyl-carrier-protein] C-acyltransferase (decarboxylating) (3OAS13M14), EC 2.3.1.41
   13-methyl-tetra-decanoyl-ACP + proton + Malonyl-[acyl-carrier protein] => 15-methyl-3-oxo-hexa-decanoyl-ACP + acyl carrier protein + Carbon dioxide  (cytoplasm)
   Genes: AYS37_RS01345 and AYS37_RS02390

24. 15-methyl-3-oxo-hexa-decanoyl-ACPNADP+ oxidoreductase (3OAR15M16), EC 1.1.1.100
   15-methyl-3-oxo-hexa-decanoyl-ACP + proton + Nicotinamide adenine dinucleotide phosphate - reduced <=> 15-methyl-3-hydroxy-hexa-decanoyl-ACP + Nicotinamide adenine dinucleotide phosphate  (cytoplasm)
   Genes: AYS37_RS02400 or AYS37_RS01995

25. 15-methyl-3-hydroxy-hexa-decanoyl-ACP hydro-lyase (3HAD15M16), EC 4.2.1.59
   15-methyl-3-hydroxy-hexa-decanoyl-ACP => 15-methyl-trans-hexa-dec-2-enoyl-ACP + Water  (cytoplasm)

26. 15-methyl-trans-hexa-dec-2-enoyl-ACPNAD+ oxidoreductase (A-specific) (EAR15M16x), EC 1.3.1.9
   15-methyl-trans-hexa-dec-2-enoyl-ACP + proton + Nicotinamide adenine dinucleotide - reduced => 15-methyl-hexa-decanoyl-ACP + Nicotinamide adenine dinucleotide  (cytoplasm)
   Genes: AYS37_RS01310

27. 4-methyl-3-oxo-hexanoyl-ACPmalonyl-[acyl-carrier-protein] C-acyltransferase (decarboxylating) (3OAS4M3O6), EC 2.3.1.41
   2-methylbutanoyl-ACP,2-methylbutyryl-ACP + proton + Malonyl-[acyl-carrier protein] => 4-methyl-3-oxo-hexanoyl-ACP + acyl carrier protein + Carbon dioxide  (cytoplasm)
   Genes: AYS37_RS02390 and AYS37_RS01345

28. 4-methyl-3-oxo-hexanoyl-ACPNADP+ oxidoreductase (3OAR4M6), EC 1.1.1.100
   4-methyl-3-oxo-hexanoyl-ACP + proton + Nicotinamide adenine dinucleotide phosphate - reduced <=> 4-methyl-3-hydroxy-hexanoyl-ACP + Nicotinamide adenine dinucleotide phosphate  (cytoplasm)
   Genes: AYS37_RS02400 or AYS37_RS01995

29. 4-methyl-3-hydroxy-hexanoyl-ACP hydro-lyase (3HAD4M6), EC 4.2.1.59
   4-methyl-3-hydroxy-hexanoyl-ACP => 4-methyl-trans-hex-2-enoyl-ACP + Water  (cytoplasm)

30. 4-methyl-trans-hex-2-enoyl-ACPNAD+ oxidoreductase (A-specific) (EAR4M6x), EC 1.3.1.9
   4-methyl-trans-hex-2-enoyl-ACP + proton + Nicotinamide adenine dinucleotide - reduced => 4-methyl-hexanoyl-ACP + Nicotinamide adenine dinucleotide  (cytoplasm)
   Genes: AYS37_RS01310

31. 4-methyl-hexanoyl-ACPmalonyl-[acyl-carrier-protein] C-acyltransferase (decarboxylating) (3OAS4M6), EC 2.3.1.41
   4-methyl-hexanoyl-ACP + proton + Malonyl-[acyl-carrier protein] => 6-methyl-3-oxo-octanoyl-ACP + acyl carrier protein + Carbon dioxide  (cytoplasm)
   Genes: AYS37_RS02390 and AYS37_RS01345

32. 6-methyl-3-oxo-octanoyl-ACPNADP+ oxidoreductase (3OAR6M8), EC 1.1.1.100
   6-methyl-3-oxo-octanoyl-ACP + proton + Nicotinamide adenine dinucleotide phosphate - reduced <=> 6-methyl-3-hydroxy-octanoyl-ACP + Nicotinamide adenine dinucleotide phosphate  (cytoplasm)
   Genes: AYS37_RS02400 or AYS37_RS01995

33. 6-methyl-3-hydroxy-octanoyl-ACP hydro-lyase (3HAD6M8), EC 4.2.1.59
   6-methyl-3-hydroxy-octanoyl-ACP => 6-methyl-trans-oct-2-enoyl-ACP + Water  (cytoplasm)

34. 6-methyl-trans-oct-2-enoyl-ACPNAD+ oxidoreductase (A-specific) (EAR6M8x), EC 1.3.1.9
   6-methyl-trans-oct-2-enoyl-ACP + proton + Nicotinamide adenine dinucleotide - reduced => 6-methyl-octanoyl-ACP + Nicotinamide adenine dinucleotide  (cytoplasm)
   Genes: AYS37_RS01310

35. 6-methyl-octanoyl-ACPmalonyl-[acyl-carrier-protein] C-acyltransferase (decarboxylating) (3OAS6M8), EC 2.3.1.41
   6-methyl-octanoyl-ACP + proton + Malonyl-[acyl-carrier protein] => 8-methyl-3-oxo-decanoyl-ACP + acyl carrier protein + Carbon dioxide  (cytoplasm)
   Genes: AYS37_RS02390 and AYS37_RS01345

36. 8-methyl-3-oxo-decanoyl-ACPNADP+ oxidoreductase (3OAR8M10), EC 1.1.1.100
   8-methyl-3-oxo-decanoyl-ACP + proton + Nicotinamide adenine dinucleotide phosphate - reduced <=> 8-methyl-3-hydroxy-decanoyl-ACP + Nicotinamide adenine dinucleotide phosphate  (cytoplasm)
   Genes: AYS37_RS01995 or AYS37_RS02400

37. 8-methyl-3-hydroxy-decanoyl-ACP hydro-lyase (3HAD8M10), EC 4.2.1.59
   8-methyl-3-hydroxy-decanoyl-ACP => 8-methyl-trans-dec-2-enoyl-ACP + Water  (cytoplasm)

38. 8-methyl-trans-dec-2-enoyl-ACPNAD+ oxidoreductase (A-specific) (EAR8M10x), EC 1.3.1.9
   8-methyl-trans-dec-2-enoyl-ACP + proton + Nicotinamide adenine dinucleotide - reduced => 8-methyl-decanoyl-ACP + Nicotinamide adenine dinucleotide  (cytoplasm)
   Genes: AYS37_RS01310

39. 8-methyl-decanoyl-ACPmalonyl-[acyl-carrier-protein] C-acyltransferase (decarboxylating) (3OAS8M10), EC 2.3.1.41
   8-methyl-decanoyl-ACP + proton + Malonyl-[acyl-carrier protein] => 10-methyl-3-oxo-dodecanoyl-ACP + acyl carrier protein + Carbon dioxide  (cytoplasm)
   Genes: AYS37_RS02390 and AYS37_RS01345

40. 10-methyl-3-oxo-dodecanoyl-ACPNADP+ oxidoreductase (3OAR10M12), EC 1.1.1.100
   10-methyl-3-oxo-dodecanoyl-ACP + proton + Nicotinamide adenine dinucleotide phosphate - reduced <=> 10-methyl-3-hydroxy-dodecanoyl-ACP + Nicotinamide adenine dinucleotide phosphate  (cytoplasm)
   Genes: AYS37_RS02400 or AYS37_RS01995

41. 10-methyl-3-hydroxy-dodecanoyl-ACP hydro-lyase (3HAD10M12), EC 4.2.1.59
   10-methyl-3-hydroxy-dodecanoyl-ACP => 10-methyl-trans-dodec-2-enoyl-ACP + Water  (cytoplasm)

42. 10-methyl-trans-dodec-2-enoyl-ACPNAD+ oxidoreductase (A-specific) (EAR10M12x), EC 1.3.1.9
   10-methyl-trans-dodec-2-enoyl-ACP + proton + Nicotinamide adenine dinucleotide - reduced => 10-methyl-dodecanoyl-ACP + Nicotinamide adenine dinucleotide  (cytoplasm)
   Genes: AYS37_RS01310

43. 10-methyl-dodecanoyl-ACPmalonyl-[acyl-carrier-protein] C-acyltransferase (decarboxylating) (3OAS10M12), EC 2.3.1.41
   10-methyl-dodecanoyl-ACP + proton + Malonyl-[acyl-carrier protein] => 12-methyl-3-oxo-tetra-decanoyl-ACP + acyl carrier protein + Carbon dioxide  (cytoplasm)
   Genes: AYS37_RS02390 and AYS37_RS01345

44. 12-methyl-3-oxo-tetra-decanoyl-ACPNADP+ oxidoreductase (3OAR12M14), EC 1.1.1.100
   12-methyl-3-oxo-tetra-decanoyl-ACP + proton + Nicotinamide adenine dinucleotide phosphate - reduced <=> 12-methyl-3-hydroxy-tetra-decanoyl-ACP + Nicotinamide adenine dinucleotide phosphate  (cytoplasm)
   Genes: AYS37_RS01995 or AYS37_RS02400

45. 12-methyl-3-hydroxy-tetra-decanoyl-ACP hydro-lyase (3HAD12M14), EC 4.2.1.59
   12-methyl-3-hydroxy-tetra-decanoyl-ACP => 12-methyl-trans-tetra-dec-2-enoyl-ACP + Water  (cytoplasm)

46. 12-methyl-trans-tetra-dec-2-enoyl-ACPNAD+ oxidoreductase (A-specific) (EAR12M14x), EC 1.3.1.9
   12-methyl-trans-tetra-dec-2-enoyl-ACP + proton + Nicotinamide adenine dinucleotide - reduced => 12-methyl-tetra-decanoyl-ACP + Nicotinamide adenine dinucleotide  (cytoplasm)
   Genes: AYS37_RS01310

47. 12-methyl-tetra-decanoyl-ACPmalonyl-[acyl-carrier-protein] C-acyltransferase (decarboxylating) (3OAS12M14), EC 2.3.1.41
   12-methyl-tetra-decanoyl-ACP + proton + Malonyl-[acyl-carrier protein] => 14-methyl-3-oxo-hexa-decanoyl-ACP + acyl carrier protein + Carbon dioxide  (cytoplasm)
   Genes: AYS37_RS02390 and AYS37_RS01345

48. 14-methyl-3-oxo-hexa-decanoyl-ACPNADP+ oxidoreductase (3OAR14M16), EC 1.1.1.100
   14-methyl-3-oxo-hexa-decanoyl-ACP + proton + Nicotinamide adenine dinucleotide phosphate - reduced <=> 14-methyl-3-hydroxy-hexa-decanoyl-ACP + Nicotinamide adenine dinucleotide phosphate  (cytoplasm)
   Genes: AYS37_RS01995 or AYS37_RS02400

49. 14-methyl-3-hydroxy-hexa-decanoyl-ACP hydro-lyase (3HAD14M16), EC 4.2.1.59
   14-methyl-3-hydroxy-hexa-decanoyl-ACP => 14-methyl-trans-hexa-dec-2-enoyl-ACP + Water  (cytoplasm)

50. 14-methyl-trans-hexa-dec-2-enoyl-ACPNAD+ oxidoreductase (A-specific) (EAR14M16x), EC 1.3.1.9
   14-methyl-trans-hexa-dec-2-enoyl-ACP + proton + Nicotinamide adenine dinucleotide - reduced => 14-methyl-hexa-decanoyl-ACP + Nicotinamide adenine dinucleotide  (cytoplasm)
   Genes: AYS37_RS01310

51. 10-methyl-trans-undec-2-enoyl-ACPNAD+ oxidoreductase (A-specific) (EAR10M11x), EC 1.3.1.9
   10-methyl-trans-undec-2-enoyl-ACP + proton + Nicotinamide adenine dinucleotide - reduced => 10-methyl-undecanoyl-ACP + Nicotinamide adenine dinucleotide  (cytoplasm)
   Genes: AYS37_RS01310

52. 10-methyl-undecanoyl-ACPmalonyl-[acyl-carrier-protein] C-acyltransferase (decarboxylating) (3OAS10M11), EC 2.3.1.41
   10-methyl-undecanoyl-ACP + proton + Malonyl-[acyl-carrier protein] => 12-methyl-3-oxo-tridecanoyl-ACP + acyl carrier protein + Carbon dioxide  (cytoplasm)
   Genes: AYS37_RS02390 and AYS37_RS01345

53. 12-methyl-3-oxo-tridecanoyl-ACPNADP+ oxidoreductase (3OAR12M13), EC 1.1.1.100
   12-methyl-3-oxo-tridecanoyl-ACP + proton + Nicotinamide adenine dinucleotide phosphate - reduced <=> 12-methyl-3-hydroxy-tridecanoyl-ACP + Nicotinamide adenine dinucleotide phosphate  (cytoplasm)
   Genes: AYS37_RS02400 or AYS37_RS01995

54. 12-methyl-trans-tridec-2-enoyl-ACPNAD+ oxidoreductase (A-specific) (EAR12M13x), EC 1.3.1.9
   12-methyl-trans-tridec-2-enoyl-ACP + proton + Nicotinamide adenine dinucleotide - reduced => 12-methyl-tridecanoyl-ACP + Nicotinamide adenine dinucleotide  (cytoplasm)
   Genes: AYS37_RS01310

55. 12-methyl-tridecanoyl-ACPmalonyl-[acyl-carrier-protein] C-acyltransferase (decarboxylating) (3OAS12M13), EC 2.3.1.41
   12-methyl-tridecanoyl-ACP + proton + Malonyl-[acyl-carrier protein] => 14-methyl-3-oxo-pentadecanoyl-ACP + acyl carrier protein + Carbon dioxide  (cytoplasm)
   Genes: AYS37_RS01345 and AYS37_RS02390

56. 14-methyl-3-oxo-pentadecanoyl-ACPNADP+ oxidoreductase (3OAR14M15), EC 1.1.1.100
   14-methyl-3-oxo-pentadecanoyl-ACP + proton + Nicotinamide adenine dinucleotide phosphate - reduced <=> 14-methyl-3-hydroxy-pentadecanoyl-ACP + Nicotinamide adenine dinucleotide phosphate  (cytoplasm)
   Genes: AYS37_RS02400 or AYS37_RS01995

57. 14-methyl-trans-pentadec-2-enoyl-ACPNAD+ oxidoreductase (A-specific) (EAR14M15x), EC 1.3.1.9
   14-methyl-trans-pentadec-2-enoyl-ACP + proton + Nicotinamide adenine dinucleotide - reduced => 14-methyl-pentadecanoyl-ACP + Nicotinamide adenine dinucleotide  (cytoplasm)
   Genes: AYS37_RS01310

58. enoyl-[acyl-carrier-protein] reductase (NADH) (n-C16:0) (EAR160x), EC 1.3.1.9
   proton + Nicotinamide adenine dinucleotide - reduced + trans-Hexadec-2-enoyl-[acyl-carrier protein] => Nicotinamide adenine dinucleotide + Palmitoyl-ACP (n-C16:0ACP)  (cytoplasm)
   Genes: AYS37_RS01310

59. 3-oxoacyl-[acyl-carrier-protein] synthase (n-C18:0) (3OAS180), EC 2.3.1.41
   proton + Malonyl-[acyl-carrier protein] + Palmitoyl-ACP (n-C16:0ACP) => 3-Oxooctadecanoyl-[acyl-carrier protein] + acyl carrier protein + Carbon dioxide  (cytoplasm)
   Genes: AYS37_RS01345 and AYS37_RS02390

60. 3-oxoacyl-[acyl-carrier-protein] reductase (n-C18:0) (3OAR180), EC 1.1.1.100
   3-Oxooctadecanoyl-[acyl-carrier protein] + proton + Nicotinamide adenine dinucleotide phosphate - reduced <=> (R)-3-Hydroxyoctadecanoyl-[acyl-carrier protein] + Nicotinamide adenine dinucleotide phosphate  (cytoplasm)
   Genes: AYS37_RS01995 or AYS37_RS02400

61. enoyl-[acyl-carrier-protein] reductase (NADH) (n-C18:0) (EAR180x), EC 1.3.1.9
   proton + Nicotinamide adenine dinucleotide - reduced + trans-octadec-2-enoyl-[acyl-carrier protein] => Nicotinamide adenine dinucleotide + Octadecanoyl-ACP (n-C18:0ACP)  (cytoplasm)
   Genes: AYS37_RS01310

62. 4-methyl-trans-pent-2-enoyl-ACPNAD+ oxidoreductase (A-specific) (EAR4M5x), EC 1.3.1.9
   4-methyl-trans-pent-2-enoyl-ACP + proton + Nicotinamide adenine dinucleotide - reduced => 4-methyl-pentanoyl-ACP + Nicotinamide adenine dinucleotide  (cytoplasm)
   Genes: AYS37_RS01310

63. 4-methyl-pentanoyl-ACPmalonyl-[acyl-carrier-protein] C-acyltransferase (decarboxylating) (3OAS4M5), EC 2.3.1.41
   4-methyl-pentanoyl-ACP + proton + Malonyl-[acyl-carrier protein] => 6-methyl-3-oxo-heptanoyl-ACP + acyl carrier protein + Carbon dioxide  (cytoplasm)
   Genes: AYS37_RS01345 and AYS37_RS02390

64. 6-methyl-3-oxo-heptanoyl-ACPNADP+ oxidoreductase (3OAR6M7), EC 1.1.1.100
   6-methyl-3-oxo-heptanoyl-ACP + proton + Nicotinamide adenine dinucleotide phosphate - reduced <=> 6-methyl-3-hydroxy-heptanoyl-ACP + Nicotinamide adenine dinucleotide phosphate  (cytoplasm)
   Genes: AYS37_RS02400 or AYS37_RS01995

65. 6-methyl-trans-hept-2-enoyl-ACPNAD+ oxidoreductase (A-specific) (EAR6M7x), EC 1.3.1.9
   6-methyl-trans-hept-2-enoyl-ACP + proton + Nicotinamide adenine dinucleotide - reduced => 6-methyl-heptanoyl-ACP + Nicotinamide adenine dinucleotide  (cytoplasm)
   Genes: AYS37_RS01310

66. 6-methyl-heptanoyl-ACPmalonyl-[acyl-carrier-protein] C-acyltransferase (decarboxylating) (3OAS6M7), EC 2.3.1.41
   6-methyl-heptanoyl-ACP + proton + Malonyl-[acyl-carrier protein] => 8-methyl-3-oxo-nonanoyl-ACP + acyl carrier protein + Carbon dioxide  (cytoplasm)
   Genes: AYS37_RS01345 and AYS37_RS02390

67. 8-methyl-3-oxo-nonanoyl-ACPNADP+ oxidoreductase (3OAR8M9), EC 1.1.1.100
   8-methyl-3-oxo-nonanoyl-ACP + proton + Nicotinamide adenine dinucleotide phosphate - reduced <=> 8-methyl-3-hydroxy-nonanoyl-ACP + Nicotinamide adenine dinucleotide phosphate  (cytoplasm)
   Genes: AYS37_RS02400 or AYS37_RS01995

68. 8-methyl-trans-non-2-enoyl-ACPNAD+ oxidoreductase (A-specific) (EAR8M9x), EC 1.3.1.9
   8-methyl-trans-non-2-enoyl-ACP + proton + Nicotinamide adenine dinucleotide - reduced => 8-methyl-nonanoyl-ACP + Nicotinamide adenine dinucleotide  (cytoplasm)
   Genes: AYS37_RS01310

69. 8-methyl-nonanoyl-ACPmalonyl-[acyl-carrier-protein] C-acyltransferase (decarboxylating) (3OAS8M9), EC 2.3.1.41
   8-methyl-nonanoyl-ACP + proton + Malonyl-[acyl-carrier protein] => 10-methyl-3-oxo-undecanoyl-ACP + acyl carrier protein + Carbon dioxide  (cytoplasm)
   Genes: AYS37_RS01345 and AYS37_RS02390

70. 10-methyl-3-oxo-undecanoyl-ACPNADP+ oxidoreductase (3OAR10M11), EC 1.1.1.100
   10-methyl-3-oxo-undecanoyl-ACP + proton + Nicotinamide adenine dinucleotide phosphate - reduced <=> 10-methyl-3-hydroxy-undecanoyl-ACP + Nicotinamide adenine dinucleotide phosphate  (cytoplasm)
   Genes: AYS37_RS02400 or AYS37_RS01995

71. Fatty-Acid- Coenzyme A Ligase (Tetradecanoate) (FACOAL140i), EC 6.2.1.3
   ATP + Coenzyme A + tetradecanoate (n-C14:0) => AMP + Diphosphate + Tetradecanoyl-CoA (n-C14:0CoA)  (cytoplasm)

72. beta-ketoacyl-ACP synthase (KAS14), EC 2.3.1.41
   Acetyl-ACP + proton + Malonyl-[acyl-carrier protein] => acyl carrier protein + Acetoacetyl-ACP + Carbon dioxide  (cytoplasm)
   Genes: AYS37_RS01345 and AYS37_RS02390

73. 3-oxoacyl-[acyl-carrier-protein] reductase (n-C4:0) (3OAR40), EC 1.1.1.100
   Acetoacetyl-ACP + proton + Nicotinamide adenine dinucleotide phosphate - reduced <=> (3R)-3-Hydroxyacyl-[acyl-carrier protein] + Nicotinamide adenine dinucleotide phosphate  (cytoplasm)
   Genes: AYS37_RS01995 or AYS37_RS02400 or WP_001160833.1

74. 3-hydroxyacyl-[acyl-carrier-protein] dehydratase (n-C4:0) (3HAD40), EC 4.2.1.59
   (3R)-3-Hydroxyacyl-[acyl-carrier protein] => But-2-enoyl-[acyl-carrier protein] + Water  (cytoplasm)

75. enoyl-[acyl-carrier-protein] reductase (NADH) (n-C4:0) (EAR40x), EC 1.3.1.9
   But-2-enoyl-[acyl-carrier protein] + proton + Nicotinamide adenine dinucleotide - reduced => Butyryl-ACP (n-C4:0ACP) + Nicotinamide adenine dinucleotide  (cytoplasm)
   Genes: AYS37_RS01310

76. 3-oxoacyl-[acyl-carrier-protein] synthase (n-C6:0) (3OAS60), EC 2.3.1.41
   Butyryl-ACP (n-C4:0ACP) + proton + Malonyl-[acyl-carrier protein] => 3-Oxohexanoyl-[acyl-carrier protein] + acyl carrier protein + Carbon dioxide  (cytoplasm)
   Genes: AYS37_RS01345 and AYS37_RS02390

77. 3-oxoacyl-[acyl-carrier-protein] reductase (n-C6:0) (3OAR60), EC 1.1.1.100
   3-Oxohexanoyl-[acyl-carrier protein] + proton + Nicotinamide adenine dinucleotide phosphate - reduced <=> (R)-3-Hydroxyhexanoyl-[acyl-carrier protein] + Nicotinamide adenine dinucleotide phosphate  (cytoplasm)
   Genes: AYS37_RS01995 or AYS37_RS02400 or WP_001160833.1

78. 3-hydroxyacyl-[acyl-carrier-protein] dehydratase (n-C6:0) (3HAD60), EC 4.2.1.59
   (R)-3-Hydroxyhexanoyl-[acyl-carrier protein] => Water + trans-Hex-2-enoyl-[acyl-carrier protein]  (cytoplasm)

79. enoyl-[acyl-carrier-protein] reductase (NADH) (n-C6:0) (EAR60x), EC 1.3.1.9
   proton + Nicotinamide adenine dinucleotide - reduced + trans-Hex-2-enoyl-[acyl-carrier protein] => Hexanoyl-ACP (n-C6:0ACP) + Nicotinamide adenine dinucleotide  (cytoplasm)
   Genes: AYS37_RS01310

80. 3-oxoacyl-[acyl-carrier-protein] synthase (n-C8:0) (3OAS80), EC 2.3.1.41
   proton + Hexanoyl-ACP (n-C6:0ACP) + Malonyl-[acyl-carrier protein] => 3-Oxooctanoyl-[acyl-carrier protein] + acyl carrier protein + Carbon dioxide  (cytoplasm)
   Genes: AYS37_RS02390 and AYS37_RS01345

81. 3-oxoacyl-[acyl-carrier-protein] reductase (n-C8:0) (3OAR80), EC 1.1.1.100
   3-Oxooctanoyl-[acyl-carrier protein] + proton + Nicotinamide adenine dinucleotide phosphate - reduced <=> (R)-3-Hydroxyoctanoyl-[acyl-carrier protein] + Nicotinamide adenine dinucleotide phosphate  (cytoplasm)
   Genes: AYS37_RS02400 or AYS37_RS01995 or WP_001160833.1

82. 3-hydroxyacyl-[acyl-carrier-protein] dehydratase (n-C8:0) (3HAD80), EC 4.2.1.59
   (R)-3-Hydroxyoctanoyl-[acyl-carrier protein] => Water + trans-Oct-2-enoyl-[acyl-carrier protein]  (cytoplasm)

83. enoyl-[acyl-carrier-protein] reductase (NADH) (n-C8:0) (EAR80x), EC 1.3.1.9
   proton + Nicotinamide adenine dinucleotide - reduced + trans-Oct-2-enoyl-[acyl-carrier protein] => Nicotinamide adenine dinucleotide + Octanoyl-ACP (n-C8:0ACP)  (cytoplasm)
   Genes: AYS37_RS01310

84. 3-oxoacyl-[acyl-carrier-protein] synthase (n-C10:0) (3OAS100), EC 2.3.1.41
   proton + Malonyl-[acyl-carrier protein] + Octanoyl-ACP (n-C8:0ACP) => 3-Oxodecanoyl-[acyl-carrier protein] + acyl carrier protein + Carbon dioxide  (cytoplasm)
   Genes: AYS37_RS01345 and AYS37_RS02390

85. 3-oxoacyl-[acyl-carrier-protein] reductase (n-C10:0) (3OAR100), EC 1.1.1.100
   3-Oxodecanoyl-[acyl-carrier protein] + proton + Nicotinamide adenine dinucleotide phosphate - reduced <=> (R)-3-Hydroxydecanoyl-[acyl-carrier protein] + Nicotinamide adenine dinucleotide phosphate  (cytoplasm)
   Genes: AYS37_RS01995 or AYS37_RS02400 or WP_001160833.1

86. 3-hydroxyacyl-[acyl-carrier-protein] dehydratase (n-C10:0) (3HAD100), EC 4.2.1.59
   (R)-3-Hydroxydecanoyl-[acyl-carrier protein] => Water + trans-Dec-2-enoyl-[acyl-carrier protein]  (cytoplasm)

87. enoyl-[acyl-carrier-protein] reductase (NADH) (n-C10:0) (EAR100x), EC 1.3.1.9
   proton + Nicotinamide adenine dinucleotide - reduced + trans-Dec-2-enoyl-[acyl-carrier protein] => Decanoyl-ACP (n-C10:0ACP) + Nicotinamide adenine dinucleotide  (cytoplasm)
   Genes: AYS37_RS01310

88. 3-oxoacyl-[acyl-carrier-protein] synthase (n-C12:0) (3OAS120), EC 2.3.1.41
   Decanoyl-ACP (n-C10:0ACP) + proton + Malonyl-[acyl-carrier protein] => 3-Oxododecanoyl-[acyl-carrier protein] + acyl carrier protein + Carbon dioxide  (cytoplasm)
   Genes: AYS37_RS02390 and AYS37_RS01345

89. 3-oxoacyl-[acyl-carrier-protein] reductase (n-C12:0) (3OAR120), EC 1.1.1.100
   3-Oxododecanoyl-[acyl-carrier protein] + proton + Nicotinamide adenine dinucleotide phosphate - reduced <=> (R)-3-Hydroxydodecanoyl-[acyl-carrier protein] + Nicotinamide adenine dinucleotide phosphate  (cytoplasm)
   Genes: AYS37_RS02400 or AYS37_RS01995 or WP_001160833.1

90. 3-hydroxyacyl-[acyl-carrier-protein] dehydratase (n-C12:0) (3HAD120), EC 4.2.1.59
   (R)-3-Hydroxydodecanoyl-[acyl-carrier protein] => Water + trans-Dodec-2-enoyl-[acyl-carrier protein]  (cytoplasm)

91. enoyl-[acyl-carrier-protein] reductase (NADH) (n-C12:0) (EAR120x), EC 1.3.1.9
   proton + Nicotinamide adenine dinucleotide - reduced + trans-Dodec-2-enoyl-[acyl-carrier protein] => Dodecanoyl-ACP (n-C12:0ACP) + Nicotinamide adenine dinucleotide  (cytoplasm)
   Genes: AYS37_RS01310

92. 3-oxoacyl-[acyl-carrier-protein] synthase (n-C14:0) (3OAS140), EC 2.3.1.41
   Dodecanoyl-ACP (n-C12:0ACP) + proton + Malonyl-[acyl-carrier protein] => 3-Oxotetradecanoyl-[acyl-carrier protein] + acyl carrier protein + Carbon dioxide  (cytoplasm)
   Genes: AYS37_RS01345 and AYS37_RS02390

93. 3-oxoacyl-[acyl-carrier-protein] reductase (n-C14:0) (3OAR140), EC 1.1.1.100
   3-Oxotetradecanoyl-[acyl-carrier protein] + proton + Nicotinamide adenine dinucleotide phosphate - reduced <=> (R)-3-Hydroxytetradecanoyl-[acyl-carrier protein] + Nicotinamide adenine dinucleotide phosphate  (cytoplasm)
   Genes: AYS37_RS01995 or AYS37_RS02400 or WP_001160833.1

94. 3-hydroxyacyl-[acyl-carrier-protein] dehydratase (n-C14:0) (3HAD140), EC 4.2.1.59
   (R)-3-Hydroxytetradecanoyl-[acyl-carrier protein] => Water + trans-Tetradec-2-enoyl-[acyl-carrier protein]  (cytoplasm)

95. enoyl-[acyl-carrier-protein] reductase (NADH) (n-C14:0) (EAR140x), EC 1.3.1.9
   proton + Nicotinamide adenine dinucleotide - reduced + trans-Tetradec-2-enoyl-[acyl-carrier protein] => Myristoyl-ACP (n-C14:0ACP) + Nicotinamide adenine dinucleotide  (cytoplasm)
   Genes: AYS37_RS01310

96. 3-oxoacyl-[acyl-carrier-protein] synthase (n-C16:0) (3OAS160), EC 2.3.1.41
   proton + Malonyl-[acyl-carrier protein] + Myristoyl-ACP (n-C14:0ACP) => 3-Oxohexadecanoyl-[acyl-carrier protein] + acyl carrier protein + Carbon dioxide  (cytoplasm)
   Genes: AYS37_RS02390 and AYS37_RS01345

97. 3-oxoacyl-[acyl-carrier-protein] reductase (n-C16:0) (3OAR160), EC 1.1.1.100
   3-Oxohexadecanoyl-[acyl-carrier protein] + proton + Nicotinamide adenine dinucleotide phosphate - reduced <=> R-3-hydroxypalmitoyl-[acyl-carrier protein] + Nicotinamide adenine dinucleotide phosphate  (cytoplasm)
   Genes: AYS37_RS01995 or AYS37_RS02400 or WP_001160833.1

98. Fatty acid biosynthesis (n-C18:0) (C180SN)
   Acetoacetyl-ACP + 23 proton + 7 Malonyl-[acyl-carrier protein] + 16 Nicotinamide adenine dinucleotide phosphate - reduced => 7 acyl carrier protein + 7 Carbon dioxide + 8 Water + 16 Nicotinamide adenine dinucleotide phosphate + Octadecanoyl-ACP (n-C18:0ACP)  (cytoplasm)

99. Fatty Acid Synthase Polyunsaturated Fatty Acid Biosynthesis (r1314), EC 2.3.1.85
   3-Oxostearoyl-ACP + proton + Nicotinamide adenine dinucleotide phosphate - reduced => 3-Hydroxystearoyl-ACP + Nicotinamide adenine dinucleotide phosphate  (cytoplasm)
   Genes: WP_001160833.1